iMM904 (cselig/COBRApy_tools): Fatty Acid  Biosynthesis
Organism: Saccharomyces cerevisiae S288C
63 reactions and 22 genes.

1. acetyl CoA C acetyltransferase (ACACT1), EC 2.3.1.9
   2 Acetyl CoA => Acetoacetyl CoA + CoA  (cytosol)
   Genes: ERG10 [YPL028W]

2. acetyl CoA C acetyltransferase mitochondrial (ACACT1m), EC 2.3.1.9
   2 Acetyl CoA => Acetoacetyl CoA + CoA  (mitochondria)
   Genes: ERG10 [YPL028W]

3. acetyl CoA carboxylase reversible reaction (ACCOACr), EC 6.4.1.2
   Acetyl CoA + ATP + Bicarbonate <=> ADP + H + Malonyl CoA + Phosphate  (cytosol)
   Genes: ACC1 [YNR016C]

4. fatty acid synthase n C100 (FAS100), EC 2.3.1.85
   3 H + Malonyl CoA + 2 Nicotinamide adenine dinucleotide phosphate reduced + octanoate n C80 => CO2 + CoA + Decanoate n C100 + H2O + 2 NADP+  (cytosol)
   Genes: ACB1 [YGR037C] and ACC1 [YNR016C] and (FAS1 [YKL182W] and FAS2 [YPL231W])

5. fatty acid synthase n C120 (FAS120), EC 2.3.1.85
   Decanoate n C100 + 3 H + Malonyl CoA + 2 Nicotinamide adenine dinucleotide phosphate reduced => CO2 + CoA + Dodecanoate n C120 + H2O + 2 NADP+  (cytosol)
   Genes: ACB1 [YGR037C] and ACC1 [YNR016C] and (FAS1 [YKL182W] and FAS2 [YPL231W])

6. fatty acyl ACP hydrolase (FA120ACPH), EC 3.1.2.14
   Dodecanoyl ACP n C120ACP + H2O <=> acyl carrier protein + Dodecanoate n C120 + H  (cytosol)
   Genes: FAS1 [YKL182W] and FAS2 [YPL231W]

7. Acetyl CoA ACP transacylase (ACOATA), EC 2.3.1.38
   acyl carrier protein + Acetyl CoA <=> Acetyl ACP + CoA  (cytosol)
   Genes: FAS1 [YKL182W] and FAS2 [YPL231W]

8. fatty acyl ACP hydrolase (FA140ACPH), EC 3.1.2.14
   H2O + Myristoyl ACP n C140ACP <=> acyl carrier protein + H + tetradecanoate n C140  (cytosol)
   Genes: FAS1 [YKL182W] and FAS2 [YPL231W]

9. fatty acyl ACP hydrolase (FA141ACPH), EC 3.1.2.14
   H2O + cis tetradec 7 enoyl acyl carrier protein n C141 <=> acyl carrier protein + H + tetradecenoate n C141  (cytosol)
   Genes: FAS1 [YKL182W] and FAS2 [YPL231W]

10. fatty acyl ACP hydrolase (FA160ACPH), EC 3.1.2.14
   H2O + Palmitoyl ACP n C160ACP <=> acyl carrier protein + H + Hexadecanoate n C160  (cytosol)
   Genes: FAS1 [YKL182W] and FAS2 [YPL231W]

11. fatty acyl ACP hydrolase (FA161ACPH), EC 3.1.2.14
   H2O + cis hexadec 9 enoyl acyl carrier protein n C161 <=> acyl carrier protein + H + Hexadecenoate n C161  (cytosol)
   Genes: FAS1 [YKL182W] and FAS2 [YPL231W]

12. fatty acyl ACP hydrolase (FA180ACPH), EC 3.1.2.14
   H2O + Octadecanoyl ACP n C180ACP <=> acyl carrier protein + H + octadecanoate n C180  (cytosol)
   Genes: FAS1 [YKL182W] and FAS2 [YPL231W]

13. fatty acyl ACP hydrolase (FA181ACPH), EC 3.1.2.14
   H2O + cis octadec 11 enoyl acyl carrier protein n C181 <=> acyl carrier protein + H + octadecenoate n C181  (cytosol)
   Genes: FAS1 [YKL182W] and FAS2 [YPL231W]

14. fatty acyl ACP hydrolase (FA182ACPH), EC 3.1.2.14
   H2O + Octadecynoyl ACP n C182ACP <=> acyl carrier protein + H + octadecadienoate n C182  (cytosol)
   Genes: FAS1 [YKL182W] and FAS2 [YPL231W]

15. Malonyl CoA ACP transacylase (MCOATA), EC 2.3.1.39
   acyl carrier protein + Malonyl CoA <=> CoA + Malonyl acyl carrier protein  (cytosol)
   Genes: FAS1 [YKL182W] and FAS2 [YPL231W]

16. fatty acid CoA ligase octadecynoate (FACOAL182), EC 6.2.1.3
   ATP + CoA + octadecadienoate n C182 <=> AMP + Octadecynoyl CoA n C182CoA + Diphosphate  (cytosol)
   Genes: FAA1 [YOR317W] or FAA4 [YMR246W] or FAA3 [YIL009W]

17. fatty acid CoA ligase octadecenoate (FACOAL181), EC 6.2.1.3
   ATP + CoA + octadecenoate n C181 <=> AMP + Octadecenoyl CoA n C181CoA + Diphosphate  (cytosol)
   Genes: FAA1 [YOR317W] or FAA3 [YIL009W] or FAA4 [YMR246W]

18. Oleoyl CoA desaturase n C181CoA n C182CoA (DESAT18_2), EC 1.14.19.1
   H + Nicotinamide adenine dinucleotide phosphate reduced + O2 + Octadecenoyl CoA n C181CoA => 2 H2O + NADP+ + Octadecynoyl CoA n C182CoA  (cytosol)

19. fatty acid CoA ligase octadecanoate (FACOAL180), EC 6.2.1.3
   ATP + CoA + octadecanoate n C180 <=> AMP + Diphosphate + Stearoyl CoA n C180CoA  (cytosol)
   Genes: FAA1 [YOR317W] or FAA3 [YIL009W] or FAA4 [YMR246W]

20. stearoyl CoA desaturase n C180CoA n C181CoA (DESAT18), EC 1.14.19.1
   H + Nicotinamide adenine dinucleotide phosphate reduced + O2 + Stearoyl CoA n C180CoA => 2 H2O + NADP+ + Octadecenoyl CoA n C181CoA  (cytosol)
   Genes: OLE1 [YGL055W]

21. fatty acid synthase n C240 lumped reaction (FAS240_L), EC 2.3.1.85
   9 H + 3 Malonyl CoA + 6 Nicotinamide adenine dinucleotide phosphate reduced + octadecanoate n C180 => 3 CO2 + 3 CoA + 3 H2O + 6 NADP+ + tetracosanoate n C240  (cytosol)
   Genes: ELO2 [YCR034W] and ELO3 [YLR372W] and TSC13 [YDL015C]

22. fatty acid synthase n C260 (FAS260), EC 2.3.1.85
   3 H + Malonyl CoA + 2 Nicotinamide adenine dinucleotide phosphate reduced + tetracosanoate n C240 => CO2 + CoA + H2O + hexacosanoate n C260 + 2 NADP+  (cytosol)
   Genes: ELO2 [YCR034W] and ELO3 [YLR372W] and TSC13 [YDL015C]

23. fatty acid CoA ligase hexadecenoate (FACOAL161), EC 6.2.1.3
   ATP + CoA + Hexadecenoate n C161 <=> AMP + Hexadecenoyl CoA n C161CoA + Diphosphate  (cytosol)
   Genes: FAA1 [YOR317W] or FAA3 [YIL009W] or FAA4 [YMR246W]

24. fatty acid CoA ligase hexadecanoate (FACOAL160), EC 6.2.1.3
   ATP + CoA + Hexadecanoate n C160 <=> AMP + Palmitoyl CoA n C160CoA + Diphosphate  (cytosol)
   Genes: FAA1 [YOR317W] or FAA3 [YIL009W] or FAA4 [YMR246W]

25. Palmitoyl CoA desaturase n C160CoA n C161CoA (DESAT16), EC 1.14.19.1
   H + Nicotinamide adenine dinucleotide phosphate reduced + O2 + Palmitoyl CoA n C160CoA => 2 H2O + Hexadecenoyl CoA n C161CoA + NADP+  (cytosol)
   Genes: OLE1 [YGL055W]

26. fatty acyl CoA synthase n C180CoA (FAS180COA), EC 2.3.1.86
   3 H + Malonyl CoA + 2 Nicotinamide adenine dinucleotide phosphate reduced + Palmitoyl CoA n C160CoA => CO2 + CoA + H2O + 2 NADP+ + Stearoyl CoA n C180CoA  (cytosol)
   Genes: ACB1 [YGR037C] and ACC1 [YNR016C] and (FAS1 [YKL182W] and FAS2 [YPL231W])

27. fatty acid synthase n C180 (FAS180), EC 2.3.1.85
   3 H + Hexadecanoate n C160 + Malonyl CoA + 2 Nicotinamide adenine dinucleotide phosphate reduced => CO2 + CoA + H2O + 2 NADP+ + octadecanoate n C180  (cytosol)
   Genes: ACB1 [YGR037C] and ACC1 [YNR016C] and (FAS1 [YKL182W] and FAS2 [YPL231W])

28. fatty acid synthase n C181 (FAS181), EC 2.3.1.85
   4 H + Hexadecanoate n C160 + Malonyl CoA + 3 Nicotinamide adenine dinucleotide phosphate reduced + O2 => CO2 + CoA + 3 H2O + 3 NADP+ + octadecenoate n C181  (cytosol)
   Genes: ELO1 [YJL196C]

29. fatty acid CoA ligase tetradecenoate (FACOAL141), EC 6.2.1.3
   ATP + CoA + tetradecenoate n C141 <=> AMP + Diphosphate + Tetradecenoyl CoA n C141CoA  (cytosol)
   Genes: FAA1 [YOR317W] or FAA3 [YIL009W] or FAA4 [YMR246W]

30. fatty acid CoA ligase tetradecanoate (FACOAL140), EC 6.2.1.3
   ATP + CoA + tetradecanoate n C140 <=> AMP + Diphosphate + Tetradecanoyl CoA n C140CoA  (cytosol)
   Genes: FAA1 [YOR317W] or FAA3 [YIL009W] or FAA4 [YMR246W]

31. Myristicoyl CoA desaturase n C140CoA n C141CoA (DESAT14), EC 1.14.19.1
   H + Nicotinamide adenine dinucleotide phosphate reduced + O2 + Tetradecanoyl CoA n C140CoA => 2 H2O + NADP+ + Tetradecenoyl CoA n C141CoA  (cytosol)

32. fatty acyl CoA synthase n C160CoA (FAS160COA), EC 2.3.1.86
   3 H + Malonyl CoA + 2 Nicotinamide adenine dinucleotide phosphate reduced + Tetradecanoyl CoA n C140CoA => CO2 + CoA + H2O + 2 NADP+ + Palmitoyl CoA n C160CoA  (cytosol)
   Genes: ACB1 [YGR037C] and ACC1 [YNR016C] and (FAS1 [YKL182W] and FAS2 [YPL231W])

33. fatty acid synthase n C160 (FAS160), EC 2.3.1.85
   3 H + Malonyl CoA + 2 Nicotinamide adenine dinucleotide phosphate reduced + tetradecanoate n C140 => CO2 + CoA + H2O + Hexadecanoate n C160 + 2 NADP+  (cytosol)
   Genes: ACB1 [YGR037C] and ACC1 [YNR016C] and (FAS1 [YKL182W] and FAS2 [YPL231W])

34. fatty acid synthase n C161 (FAS161), EC 2.3.1.85
   4 H + Malonyl CoA + 3 Nicotinamide adenine dinucleotide phosphate reduced + O2 + tetradecanoate n C140 => CO2 + CoA + 3 H2O + Hexadecenoate n C161 + 3 NADP+  (cytosol)
   Genes: ELO1 [YJL196C]

35. fatty acid synthase n C140 (FAS140), EC 2.3.1.85
   Dodecanoate n C120 + 3 H + Malonyl CoA + 2 Nicotinamide adenine dinucleotide phosphate reduced => CO2 + CoA + H2O + 2 NADP+ + tetradecanoate n C140  (cytosol)
   Genes: ACB1 [YGR037C] and ACC1 [YNR016C] and (FAS1 [YKL182W] and FAS2 [YPL231W])

36. fatty acid synthase n C141 (FAS141), EC 2.3.1.85
   Dodecanoate n C120 + 4 H + Malonyl CoA + 3 Nicotinamide adenine dinucleotide phosphate reduced + O2 => CO2 + CoA + 3 H2O + 3 NADP+ + tetradecenoate n C141  (cytosol)
   Genes: ELO1 [YJL196C]

37. fatty acyl CoA synthase n C100CoA (FAS100COA), EC 2.3.1.86
   3 H + Malonyl CoA + 2 Nicotinamide adenine dinucleotide phosphate reduced + Octanoyl CoA n C80CoA => CO2 + CoA + Decanoyl CoA n C100CoA + H2O + 2 NADP+  (cytosol)
   Genes: ACB1 [YGR037C] and ACC1 [YNR016C] and (FAS1 [YKL182W] and FAS2 [YPL231W])

38. fatty acyl CoA synthase n C120CoA (FAS120COA), EC 2.3.1.86
   Decanoyl CoA n C100CoA + 3 H + Malonyl CoA + 2 Nicotinamide adenine dinucleotide phosphate reduced => CO2 + CoA + Dodecanoyl CoA n C120CoA + H2O + 2 NADP+  (cytosol)
   Genes: ACB1 [YGR037C] and ACC1 [YNR016C] and (FAS1 [YKL182W] and FAS2 [YPL231W])

39. fatty acyl CoA synthase n C140CoA (FAS140COA), EC 2.3.1.86
   Dodecanoyl CoA n C120CoA + 3 H + Malonyl CoA + 2 Nicotinamide adenine dinucleotide phosphate reduced => CO2 + CoA + H2O + 2 NADP+ + Tetradecanoyl CoA n C140CoA  (cytosol)
   Genes: ACB1 [YGR037C] and ACC1 [YNR016C] and (FAS1 [YKL182W] and FAS2 [YPL231W])

40. fatty acyl CoA synthase n C80CoA lumped reaction (FAS80COA_L), EC 2.3.1.86
   Acetyl CoA + 9 H + 3 Malonyl CoA + 6 Nicotinamide adenine dinucleotide phosphate reduced => 3 CO2 + 3 CoA + 3 H2O + 6 NADP+ + Octanoyl CoA n C80CoA  (cytosol)
   Genes: ACB1 [YGR037C] and ACC1 [YNR016C] and (FAS1 [YKL182W] and FAS2 [YPL231W])

41. fatty acid synthase n C80 lumped reaction (FAS80_L), EC 2.3.1.85
   Acetyl CoA + 8 H + 3 Malonyl CoA + 6 Nicotinamide adenine dinucleotide phosphate reduced => 3 CO2 + 4 CoA + 2 H2O + 6 NADP+ + octanoate n C80  (cytosol)
   Genes: ACB1 [YGR037C] and ACC1 [YNR016C] and (FAS1 [YKL182W] and FAS2 [YPL231W])

42. Acetyl Coa carboxylase mitochondrial (ACCOACrm), EC 6.4.1.2
   Acetyl CoA + ATP + Bicarbonate <=> ADP + H + Malonyl CoA + Phosphate  (mitochondria)
   Genes: HFA1 [YMR207C]

43. Malonyl CoA ACP transacylase mitochondrial (MCOATAm), EC 2.3.1.39
   acyl carrier protein + Malonyl CoA <=> CoA + Malonyl acyl carrier protein  (mitochondria)
   Genes: ACP1 [YKL192C] and CEM1 [YER061C] and HTD2 [YHR067W] and MCT1 [YOR221C] and ETR1 [YBR026C] and OAR1 [YKL055C]

44. fatty acyl ACP synthase n C100ACP mitochondrial (FAS100ACPm)
   3 H + Malonyl acyl carrier protein + 2 Nicotinamide adenine dinucleotide phosphate reduced + Octanoyl ACP n C80ACP => acyl carrier protein + CO2 + Decanoyl ACP n C100ACP + H2O + 2 NADP+  (mitochondria)
   Genes: ACP1 [YKL192C] and CEM1 [YER061C] and HTD2 [YHR067W] and MCT1 [YOR221C] and ETR1 [YBR026C] and OAR1 [YKL055C]

45. Acetyl CoA ACP transacylase (ACOATAm), EC 2.3.1.41
   acyl carrier protein + Acetyl CoA <=> Acetyl ACP + CoA  (mitochondria)
   Genes: ACP1 [YKL192C] and CEM1 [YER061C] and HTD2 [YHR067W] and MCT1 [YOR221C] and ETR1 [YBR026C] and OAR1 [YKL055C]

46. fatty acyl ACP synthase n C80ACP mitochondrial lumped reaction (FAS80ACPm_L)
   Acetyl ACP + 9 H + 3 Malonyl acyl carrier protein + 6 Nicotinamide adenine dinucleotide phosphate reduced => 3 acyl carrier protein + 3 CO2 + 3 H2O + 6 NADP+ + Octanoyl ACP n C80ACP  (mitochondria)
   Genes: ACP1 [YKL192C] and CEM1 [YER061C] and HTD2 [YHR067W] and MCT1 [YOR221C] and ETR1 [YBR026C] and OAR1 [YKL055C]

47. fatty acyl ACP synthase n C120ACP mitochondrial (FAS120ACPm)
   Decanoyl ACP n C100ACP + 3 H + Malonyl acyl carrier protein + 2 Nicotinamide adenine dinucleotide phosphate reduced => acyl carrier protein + CO2 + Dodecanoyl ACP n C120ACP + H2O + 2 NADP+  (mitochondria)
   Genes: ACP1 [YKL192C] and CEM1 [YER061C] and HTD2 [YHR067W] and MCT1 [YOR221C] and ETR1 [YBR026C] and OAR1 [YKL055C]

48. fatty acyl ACP synthase n C140ACP mitochondrial (FAS140ACPm)
   Dodecanoyl ACP n C120ACP + 3 H + Malonyl acyl carrier protein + 2 Nicotinamide adenine dinucleotide phosphate reduced => acyl carrier protein + CO2 + H2O + Myristoyl ACP n C140ACP + 2 NADP+  (mitochondria)
   Genes: ACP1 [YKL192C] and CEM1 [YER061C] and HTD2 [YHR067W] and MCT1 [YOR221C] and ETR1 [YBR026C] and OAR1 [YKL055C]

49. fatty acyl ACP synthase n C160ACP mitochondrial (FAS160ACPm)
   3 H + Malonyl acyl carrier protein + Myristoyl ACP n C140ACP + 2 Nicotinamide adenine dinucleotide phosphate reduced => acyl carrier protein + CO2 + H2O + 2 NADP+ + Palmitoyl ACP n C160ACP  (mitochondria)
   Genes: ACP1 [YKL192C] and CEM1 [YER061C] and HTD2 [YHR067W] and MCT1 [YOR221C] and ETR1 [YBR026C] and OAR1 [YKL055C]

50. fatty acyl ACP synthase n C180ACP mitochondrial (FAS180ACPm)
   3 H + Malonyl acyl carrier protein + 2 Nicotinamide adenine dinucleotide phosphate reduced + Palmitoyl ACP n C160ACP => acyl carrier protein + CO2 + H2O + 2 NADP+ + Octadecanoyl ACP n C180ACP  (mitochondria)
   Genes: ACP1 [YKL192C] and CEM1 [YER061C] and HTD2 [YHR067W] and MCT1 [YOR221C] and ETR1 [YBR026C] and OAR1 [YKL055C]

51. fatty acyl ACP synthase n C181ACP mitochondrial (FAS181ACPm)
   4 H + Malonyl acyl carrier protein + 3 Nicotinamide adenine dinucleotide phosphate reduced + O2 + Palmitoyl ACP n C160ACP => acyl carrier protein + CO2 + 3 H2O + 3 NADP+ + cis octadec 11 enoyl acyl carrier protein n C181  (mitochondria)
   Genes: ACP1 [YKL192C] and CEM1 [YER061C] and HTD2 [YHR067W] and MCT1 [YOR221C] and ETR1 [YBR026C] and OAR1 [YKL055C]

52. fatty acyl ACP synthase n C182ACP mitochondrial (FAS182ACPm)
   5 H + Malonyl acyl carrier protein + 4 Nicotinamide adenine dinucleotide phosphate reduced + 2 O2 + Palmitoyl ACP n C160ACP => acyl carrier protein + CO2 + 5 H2O + 4 NADP+ + Octadecynoyl ACP n C182ACP  (mitochondria)
   Genes: ACP1 [YKL192C] and CEM1 [YER061C] and HTD2 [YHR067W] and MCT1 [YOR221C] and ETR1 [YBR026C] and OAR1 [YKL055C]

53. fatty acyl ACP synthase n C161ACP mitochondrial (FAS161ACPm)
   4 H + Malonyl acyl carrier protein + Myristoyl ACP n C140ACP + 3 Nicotinamide adenine dinucleotide phosphate reduced + O2 => acyl carrier protein + CO2 + 3 H2O + cis hexadec 9 enoyl acyl carrier protein n C161 + 3 NADP+  (mitochondria)
   Genes: ACP1 [YKL192C] and CEM1 [YER061C] and HTD2 [YHR067W] and MCT1 [YOR221C] and ETR1 [YBR026C] and OAR1 [YKL055C]

54. fatty acyl ACP synthase n C141ACP mitochondrial (FAS141ACPm)
   Dodecanoyl ACP n C120ACP + 4 H + Malonyl acyl carrier protein + 3 Nicotinamide adenine dinucleotide phosphate reduced + O2 => acyl carrier protein + CO2 + 3 H2O + 3 NADP+ + cis tetradec 7 enoyl acyl carrier protein n C141  (mitochondria)
   Genes: ACP1 [YKL192C] and CEM1 [YER061C] and HTD2 [YHR067W] and MCT1 [YOR221C] and ETR1 [YBR026C] and OAR1 [YKL055C]

55. fatty acid CoA ligase decanoate peroxisomal (FACOAL100p), EC 6.2.1.3
   ATP + CoA + Decanoate n C100 <=> AMP + Decanoyl CoA n C100CoA + Diphosphate  (peroxisome)
   Genes: FAA2 [YER015W]

56. fatty acid CoA ligase dodecanoate peroxisomal (FACOAL120p), EC 6.2.1.3
   ATP + CoA + Dodecanoate n C120 <=> AMP + Dodecanoyl CoA n C120CoA + Diphosphate  (peroxisome)
   Genes: FAA2 [YER015W]

57. fatty acid CoA ligase tetradecanoate peroxisomal (FACOAL140p), EC 6.2.1.3
   ATP + CoA + tetradecanoate n C140 <=> AMP + Diphosphate + Tetradecanoyl CoA n C140CoA  (peroxisome)
   Genes: FAA2 [YER015W]

58. fatty acid CoA ligase tetradecenoate peroxisomal (FACOAL141p), EC 6.2.1.3
   ATP + CoA + tetradecenoate n C141 <=> AMP + Diphosphate + Tetradecenoyl CoA n C141CoA  (peroxisome)
   Genes: FAA2 [YER015W]

59. fatty acid CoA ligase hexadecanoate peroxisomal (FACOAL160p), EC 6.2.1.3
   ATP + CoA + Hexadecanoate n C160 <=> AMP + Palmitoyl CoA n C160CoA + Diphosphate  (peroxisome)
   Genes: FAA2 [YER015W]

60. fatty acid CoA ligase hexadecenoate peroxisomal (FACOAL161p), EC 6.2.1.3
   ATP + CoA + Hexadecenoate n C161 <=> AMP + Hexadecenoyl CoA n C161CoA + Diphosphate  (peroxisome)
   Genes: FAA2 [YER015W]

61. fatty acid CoA ligase n C240 peroxisomal (FACOAL240p), EC 6.2.1.3
   ATP + CoA + tetracosanoate n C240 <=> AMP + Diphosphate + tetracosanoyl CoA n C240CoA  (peroxisome)
   Genes: FAT1 [YBR041W]

62. fatty acid CoA ligase n C260 peroxisomal (FACOAL260p), EC 6.2.1.3
   ATP + CoA + hexacosanoate n C260 <=> AMP + Hexacosanoyl CoA n C260CoA + Diphosphate  (peroxisome)
   Genes: FAT1 [YBR041W]

63. fatty acid CoA ligase octanoate peroxisomal (FACOAL80p), EC 6.2.1.2
   ATP + CoA + octanoate n C80 <=> AMP + Octanoyl CoA n C80CoA + Diphosphate  (peroxisome)
   Genes: FAA2 [YER015W]

Genes: ERG10, ACC1, HFA1, FAS1, FAS2, ACP1, CEM1, HTD2, MCT1, ETR1, OAR1, OLE1, FAA2, FAA1, FAA3, FAA4, FAT1, ACB1, ELO1, ELO2, ELO3, TSC13